Andres (Talon-Jost/SynCom): fatty acid elongation -- saturated
Organism: an organism or community that the file does not name
61 reactions and 15 genes.

- H+ + NADH + (2E)-Dodecenoyl-[acp] → NAD + Dodecanoyl-ACP in the cytosol. Dodecanoyl-[acyl-carrier protein]:malonyl-CoA C-acyltransferase(decarboxylating, oxoacyl- and enoyl-reducing) (EC 2.3.1.86), encoded by gnl_DSMZ_unitig_0_quiver_consensus_2598392_2596794 or gnl_DSMZ_unitig_0_quiver_consensus_2883828_2885018 or gnl_DSMZ_unitig_0_quiver_consensus_3470051_3471631 or gnl_DSMZ_unitig_0_quiver_consensus_4185976_4184468 or gnl_DSMZ_unitig_0_quiver_consensus_4565180_4563594 or gnl_DSMZ_unitig_0_quiver_consensus_5260070_5258406 or gnl_DSMZ_unitig_0_quiver_consensus_5873916_5872237 or gnl_DSMZ_unitig_0_quiver_consensus_835956_836534. KEGG R04724; MetaNetX MNXR109080.
- H+ + Dodecanoyl-ACP + Malonyl-acyl-carrierprotein- → CO2 + 3-oxotetradecanoyl-acp + ACP in the cytosol. dodecanoyl-[acyl-carrier-protein]:malonyl-[acyl-carrier-protein] C-acyltransferase (decarboxylating) (EC 2.3.1.86), encoded by gnl_DSMZ_unitig_0_quiver_consensus_1908170_1906956 or gnl_DSMZ_unitig_0_quiver_consensus_1968596_1969837 or gnl_DSMZ_unitig_0_quiver_consensus_2598392_2596794 or gnl_DSMZ_unitig_0_quiver_consensus_3470051_3471631 or gnl_DSMZ_unitig_0_quiver_consensus_3985814_3987070 or gnl_DSMZ_unitig_0_quiver_consensus_4185976_4184468 or gnl_DSMZ_unitig_0_quiver_consensus_4565180_4563594 or gnl_DSMZ_unitig_0_quiver_consensus_5260070_5258406 or gnl_DSMZ_unitig_0_quiver_consensus_545906_544686 or gnl_DSMZ_unitig_0_quiver_consensus_5873916_5872237 or gnl_DSMZ_unitig_0_quiver_consensus_835956_836534. KEGG R04726; MetaNetX MNXR109082.
- NADP + HMA ⇌ H+ + NADPH + 3-oxotetradecanoyl-acp in the cytosol. (3R)-3-Hydroxytetradecanoyl-[acyl-carrier-protein]:NADP+ oxidoreductase (EC 2.3.1.86), encoded by gnl_DSMZ_unitig_0_quiver_consensus_1967312_1968049 or gnl_DSMZ_unitig_0_quiver_consensus_2598392_2596794 or gnl_DSMZ_unitig_0_quiver_consensus_3470051_3471631 or gnl_DSMZ_unitig_0_quiver_consensus_4185976_4184468 or gnl_DSMZ_unitig_0_quiver_consensus_4565180_4563594 or gnl_DSMZ_unitig_0_quiver_consensus_5260070_5258406 or gnl_DSMZ_unitig_0_quiver_consensus_5873916_5872237 or gnl_DSMZ_unitig_0_quiver_consensus_835956_836534. KEGG R04566; MetaNetX MNXR94944.
- (R)-3-Hydroxybutanoyl-[acyl-carrier protein] → H2O + But-2-enoyl-[acyl-carrier protein] in the cytosol. (3R)-3-Hydroxybutanoyl-[acyl-carrier-protein] hydro-lyase (EC 4.2.1.59, 4.2.1.58, 4.2.1.60, 4.2.1.61), encoded by gnl_DSMZ_unitig_0_quiver_consensus_1337740_1338132 or gnl_DSMZ_unitig_0_quiver_consensus_1908697_1908185. KEGG R04428; MetaNetX MNXR94886.
- H+ + NADH + But-2-enoyl-[acyl-carrier protein] → NAD + Butyryl-ACP in the cytosol. Butyryl-[acyl-carrier protein]:malonyl-CoA C-acyltransferase(decarboxylating, oxoacyl- and enoyl-reducing) (EC 2.3.1.86), encoded by gnl_DSMZ_unitig_0_quiver_consensus_2598392_2596794 or gnl_DSMZ_unitig_0_quiver_consensus_2883828_2885018 or gnl_DSMZ_unitig_0_quiver_consensus_3470051_3471631 or gnl_DSMZ_unitig_0_quiver_consensus_4185976_4184468 or gnl_DSMZ_unitig_0_quiver_consensus_4565180_4563594 or gnl_DSMZ_unitig_0_quiver_consensus_5260070_5258406 or gnl_DSMZ_unitig_0_quiver_consensus_5873916_5872237 or gnl_DSMZ_unitig_0_quiver_consensus_835956_836534. KEGG R04429; MetaNetX MNXR108883.
- H+ + Butyryl-ACP + Malonyl-acyl-carrierprotein- → CO2 + 3-Oxohexanoyl-[acp] + ACP in the cytosol. butyryl-[acyl-carrier protein]:malonyl-[acyl-carrier-protein] C-acyltransferase (decarboxylating) (EC 2.3.1.86), encoded by gnl_DSMZ_unitig_0_quiver_consensus_1908170_1906956 or gnl_DSMZ_unitig_0_quiver_consensus_1968596_1969837 or gnl_DSMZ_unitig_0_quiver_consensus_2598392_2596794 or gnl_DSMZ_unitig_0_quiver_consensus_3470051_3471631 or gnl_DSMZ_unitig_0_quiver_consensus_3985814_3987070 or gnl_DSMZ_unitig_0_quiver_consensus_4185976_4184468 or gnl_DSMZ_unitig_0_quiver_consensus_4565180_4563594 or gnl_DSMZ_unitig_0_quiver_consensus_5260070_5258406 or gnl_DSMZ_unitig_0_quiver_consensus_545906_544686 or gnl_DSMZ_unitig_0_quiver_consensus_5873916_5872237 or gnl_DSMZ_unitig_0_quiver_consensus_835956_836534. KEGG R04952; MetaNetX MNXR109245.
- NADP + D-3-Hydroxyhexanoyl-[acp] ⇌ H+ + NADPH + 3-Oxohexanoyl-[acp] in the cytosol. (3R)-3-Hydroxyhexanoyl-[acyl-carrier-protein]:NADP+ oxidoreductase (EC 2.3.1.86), encoded by gnl_DSMZ_unitig_0_quiver_consensus_1967312_1968049 or gnl_DSMZ_unitig_0_quiver_consensus_2598392_2596794 or gnl_DSMZ_unitig_0_quiver_consensus_3470051_3471631 or gnl_DSMZ_unitig_0_quiver_consensus_4185976_4184468 or gnl_DSMZ_unitig_0_quiver_consensus_4565180_4563594 or gnl_DSMZ_unitig_0_quiver_consensus_5260070_5258406 or gnl_DSMZ_unitig_0_quiver_consensus_5873916_5872237 or gnl_DSMZ_unitig_0_quiver_consensus_835956_836534. KEGG R04953; MetaNetX MNXR94952.
- (R)-3-Hydroxyacyl-[acyl-carrier protein] ⇌ H2O + But-2-enoyl-[acyl-carrier protein] in the cytosol. 3-hydroxyacyl-[acyl-carrier-protein] dehydratase (n-C4:0) (EC 4.2.1.59, 4.2.1.58, 4.2.1.60, 4.2.1.61), encoded by gnl_DSMZ_unitig_0_quiver_consensus_1337740_1338132 or gnl_DSMZ_unitig_0_quiver_consensus_1908697_1908185.
- D-3-Hydroxyhexanoyl-[acp] ⇌ H2O + (2E)-Hexenoyl-[acp] in the cytosol. (3R)-3-Hydroxybutanoyl-[acyl-carrier-protein] hydro-lyase (EC 2.3.1.86), encoded by gnl_DSMZ_unitig_0_quiver_consensus_1337740_1338132 or gnl_DSMZ_unitig_0_quiver_consensus_1908697_1908185 or gnl_DSMZ_unitig_0_quiver_consensus_2598392_2596794 or gnl_DSMZ_unitig_0_quiver_consensus_3470051_3471631 or gnl_DSMZ_unitig_0_quiver_consensus_4185976_4184468 or gnl_DSMZ_unitig_0_quiver_consensus_4565180_4563594 or gnl_DSMZ_unitig_0_quiver_consensus_5260070_5258406 or gnl_DSMZ_unitig_0_quiver_consensus_5873916_5872237 or gnl_DSMZ_unitig_0_quiver_consensus_835956_836534. KEGG R04954; MetaNetX MNXR94887.
- H+ + NADH + (2E)-Hexenoyl-[acp] → NAD + Hexanoyl-ACP in the cytosol. Hexanoyl-[acyl-carrier protein]:malonyl-CoA C-acyltransferase(decarboxylating, oxoacyl- and enoyl-reducing) (EC 2.3.1.86), encoded by gnl_DSMZ_unitig_0_quiver_consensus_2598392_2596794 or gnl_DSMZ_unitig_0_quiver_consensus_2883828_2885018 or gnl_DSMZ_unitig_0_quiver_consensus_3470051_3471631 or gnl_DSMZ_unitig_0_quiver_consensus_4185976_4184468 or gnl_DSMZ_unitig_0_quiver_consensus_4565180_4563594 or gnl_DSMZ_unitig_0_quiver_consensus_5260070_5258406 or gnl_DSMZ_unitig_0_quiver_consensus_5873916_5872237 or gnl_DSMZ_unitig_0_quiver_consensus_835956_836534. KEGG R04955; MetaNetX MNXR109246.
- H+ + Hexanoyl-ACP + Malonyl-acyl-carrierprotein- → CO2 + 3-oxooctanoyl-acp + ACP in the cytosol. hexanoyl-[acyl-carrier protein]:malonyl-[acyl-carrier-protein] C-acyltransferase (decarboxylating) (EC 2.3.1.86), encoded by gnl_DSMZ_unitig_0_quiver_consensus_1908170_1906956 or gnl_DSMZ_unitig_0_quiver_consensus_1968596_1969837 or gnl_DSMZ_unitig_0_quiver_consensus_2598392_2596794 or gnl_DSMZ_unitig_0_quiver_consensus_3470051_3471631 or gnl_DSMZ_unitig_0_quiver_consensus_3985814_3987070 or gnl_DSMZ_unitig_0_quiver_consensus_4185976_4184468 or gnl_DSMZ_unitig_0_quiver_consensus_4565180_4563594 or gnl_DSMZ_unitig_0_quiver_consensus_5260070_5258406 or gnl_DSMZ_unitig_0_quiver_consensus_545906_544686 or gnl_DSMZ_unitig_0_quiver_consensus_5873916_5872237 or gnl_DSMZ_unitig_0_quiver_consensus_835956_836534. KEGG R04957; MetaNetX MNXR109248.
- NADP + (R)-3-Hydroxyoctanoyl-[acyl-carrier protein] ⇌ H+ + NADPH + 3-oxooctanoyl-acp in the cytosol. (3R)-3-Hydroxyoctanoyl-[acyl-carrier-protein]:NADP+ oxidoreductase (EC 2.3.1.86), encoded by gnl_DSMZ_unitig_0_quiver_consensus_1967312_1968049 or gnl_DSMZ_unitig_0_quiver_consensus_2598392_2596794 or gnl_DSMZ_unitig_0_quiver_consensus_3470051_3471631 or gnl_DSMZ_unitig_0_quiver_consensus_4185976_4184468 or gnl_DSMZ_unitig_0_quiver_consensus_4565180_4563594 or gnl_DSMZ_unitig_0_quiver_consensus_5260070_5258406 or gnl_DSMZ_unitig_0_quiver_consensus_5873916_5872237 or gnl_DSMZ_unitig_0_quiver_consensus_835956_836534. KEGG R04536; MetaNetX MNXR94953.
- H+ + NADPH + (2E)-Hexenoyl-[acp] → NADP + Hexanoyl-ACP in the cytosol. Hexanoyl-[acyl-carrier protein]:oxoacyl- and enoyl-reducing and thioester-hydrolysing) (EC 2.3.1.86, 2.3.1.85), encoded by gnl_DSMZ_unitig_0_quiver_consensus_2598392_2596794 or gnl_DSMZ_unitig_0_quiver_consensus_3470051_3471631 or gnl_DSMZ_unitig_0_quiver_consensus_4185976_4184468 or gnl_DSMZ_unitig_0_quiver_consensus_4565180_4563594 or gnl_DSMZ_unitig_0_quiver_consensus_5260070_5258406 or gnl_DSMZ_unitig_0_quiver_consensus_5873916_5872237 or gnl_DSMZ_unitig_0_quiver_consensus_835956_836534. KEGG R04956; MetaNetX MNXR109247.
- R-3-hydroxypalmitoyl-acyl-carrierprotein- ⇌ H2O + (2E)-Hexadecenoyl-[acp] in the cytosol. (3R)-3-Hydroxypalmitoyl-[acyl-carrier-protein] hydro-lyase (EC 2.3.1.86), encoded by gnl_DSMZ_unitig_0_quiver_consensus_1337740_1338132 or gnl_DSMZ_unitig_0_quiver_consensus_1908697_1908185 or gnl_DSMZ_unitig_0_quiver_consensus_2598392_2596794 or gnl_DSMZ_unitig_0_quiver_consensus_3470051_3471631 or gnl_DSMZ_unitig_0_quiver_consensus_4185976_4184468 or gnl_DSMZ_unitig_0_quiver_consensus_4565180_4563594 or gnl_DSMZ_unitig_0_quiver_consensus_5260070_5258406 or gnl_DSMZ_unitig_0_quiver_consensus_5873916_5872237 or gnl_DSMZ_unitig_0_quiver_consensus_835956_836534. KEGG R04544; MetaNetX MNXR94881.
- H+ + NADH + (2E)-Hexadecenoyl-[acp] → NAD + hexadecanoyl-acp in the cytosol. Hexadecanoyl-[acyl-carrier protein]:malonyl-CoA C-acyltransferase(decarboxylating, oxoacyl- and enoyl-reducing) (EC 2.3.1.86), encoded by gnl_DSMZ_unitig_0_quiver_consensus_2598392_2596794 or gnl_DSMZ_unitig_0_quiver_consensus_2883828_2885018 or gnl_DSMZ_unitig_0_quiver_consensus_3470051_3471631 or gnl_DSMZ_unitig_0_quiver_consensus_4185976_4184468 or gnl_DSMZ_unitig_0_quiver_consensus_4565180_4563594 or gnl_DSMZ_unitig_0_quiver_consensus_5260070_5258406 or gnl_DSMZ_unitig_0_quiver_consensus_5873916_5872237 or gnl_DSMZ_unitig_0_quiver_consensus_835956_836534. KEGG R04969; MetaNetX MNXR109258.
- H+ + NADH + (2E)-Hexadecenoyl-[acp] → NAD + Palmitoyl-ACP in the cytosol. trans hexadecenoyl-[acp] reductase (EC 1.3.1.9), encoded by gnl_DSMZ_unitig_0_quiver_consensus_2883828_2885018.
- H+ + Malonyl-acyl-carrierprotein- + Palmitoyl-ACP → CO2 + ACP + 3-Oxooctadecanoyl-[acyl-carrier protein] in the cytosol. 3-oxoacyl-[acyl-carrier-protein] synthase (n-C18:0) (EC 2.3.1.179, 2.3.1.41), encoded by gnl_DSMZ_unitig_0_quiver_consensus_1908170_1906956 or gnl_DSMZ_unitig_0_quiver_consensus_1968596_1969837 or gnl_DSMZ_unitig_0_quiver_consensus_3985814_3987070 or gnl_DSMZ_unitig_0_quiver_consensus_545906_544686.
- H+ + NADPH + 3-Oxooctadecanoyl-[acyl-carrier protein] ⇌ NADP + R-3-Hydroxyoctadecanoyl-acyl-carrierprotein- in the cytosol. 3-oxoacyl-[acyl-carrier-protein] reductase (n-C18:0) (EC 1.1.1.100), encoded by gnl_DSMZ_unitig_0_quiver_consensus_1967312_1968049.
- R-3-Hydroxyoctadecanoyl-acyl-carrierprotein- → H2O + trans-octadec-2-enoyl-[acyl-carrier protein] in the cytosol. 3-hydroxyacyl-[acyl-carrier-protein] dehydratase (n-C18:0) (EC 4.2.1.59, 4.2.1.58, 4.2.1.60, 4.2.1.61), encoded by gnl_DSMZ_unitig_0_quiver_consensus_1337740_1338132 or gnl_DSMZ_unitig_0_quiver_consensus_1908697_1908185. KEGG R07764; MetaNetX MNXR94883.
- H+ + NADPH + (2E)-Hexadecenoyl-[acp] ⇌ NADP + Palmitoyl-ACP in the cytosol. trans hexadecenoyl-[acp] reductase (NADPH, B-specific) (EC 1.3.1.10, 1.3.1.104, 1.3.1.39), no gene assigned.
- (R)-3-Hydroxyoctanoyl-[acyl-carrier protein] → H2O + (2E)-Octenoyl-[acp] in the cytosol. (3R)-3-Hydroxybutanoyl-[acyl-carrier-protein] hydro-lyase (EC 2.3.1.86), encoded by gnl_DSMZ_unitig_0_quiver_consensus_1337740_1338132 or gnl_DSMZ_unitig_0_quiver_consensus_1908697_1908185 or gnl_DSMZ_unitig_0_quiver_consensus_2598392_2596794 or gnl_DSMZ_unitig_0_quiver_consensus_3470051_3471631 or gnl_DSMZ_unitig_0_quiver_consensus_4185976_4184468 or gnl_DSMZ_unitig_0_quiver_consensus_4565180_4563594 or gnl_DSMZ_unitig_0_quiver_consensus_5260070_5258406 or gnl_DSMZ_unitig_0_quiver_consensus_5873916_5872237 or gnl_DSMZ_unitig_0_quiver_consensus_835956_836534. KEGG R04537; MetaNetX MNXR94888.
- H+ + NADH + (2E)-Octenoyl-[acp] → NAD + Octanoyl-ACP in the cytosol. Octanoyl-[acyl-carrier protein]:malonyl-CoA C-acyltransferase(decarboxylating, oxoacyl- and enoyl-reducing) (EC 2.3.1.86), encoded by gnl_DSMZ_unitig_0_quiver_consensus_2598392_2596794 or gnl_DSMZ_unitig_0_quiver_consensus_2883828_2885018 or gnl_DSMZ_unitig_0_quiver_consensus_3470051_3471631 or gnl_DSMZ_unitig_0_quiver_consensus_4185976_4184468 or gnl_DSMZ_unitig_0_quiver_consensus_4565180_4563594 or gnl_DSMZ_unitig_0_quiver_consensus_5260070_5258406 or gnl_DSMZ_unitig_0_quiver_consensus_5873916_5872237 or gnl_DSMZ_unitig_0_quiver_consensus_835956_836534. KEGG R04958; MetaNetX MNXR109249.
- H+ + Octanoyl-ACP + Malonyl-acyl-carrierprotein- → CO2 + 3-oxodecanoyl-acp + ACP in the cytosol. Octanoyl-[acyl-carrier protein]:malonyl-[acyl-carrier-protein] C-acyltransferase (decarboxylating) (EC 2.3.1.86), encoded by gnl_DSMZ_unitig_0_quiver_consensus_1908170_1906956 or gnl_DSMZ_unitig_0_quiver_consensus_1968596_1969837 or gnl_DSMZ_unitig_0_quiver_consensus_2598392_2596794 or gnl_DSMZ_unitig_0_quiver_consensus_3470051_3471631 or gnl_DSMZ_unitig_0_quiver_consensus_3985814_3987070 or gnl_DSMZ_unitig_0_quiver_consensus_4185976_4184468 or gnl_DSMZ_unitig_0_quiver_consensus_4565180_4563594 or gnl_DSMZ_unitig_0_quiver_consensus_5260070_5258406 or gnl_DSMZ_unitig_0_quiver_consensus_545906_544686 or gnl_DSMZ_unitig_0_quiver_consensus_5873916_5872237 or gnl_DSMZ_unitig_0_quiver_consensus_835956_836534. KEGG R04960; MetaNetX MNXR109251.
- H+ + NADPH + 3-oxodecanoyl-acp → NADP + (R)-3-Hydroxydecanoyl-[acyl-carrier protein] in the cytosol. (3R)-3-Hydroxydecanoyl-[acyl-carrier-protein]:NADP+ oxidoreductase (EC 2.3.1.86), encoded by gnl_DSMZ_unitig_0_quiver_consensus_1967312_1968049 or gnl_DSMZ_unitig_0_quiver_consensus_2598392_2596794 or gnl_DSMZ_unitig_0_quiver_consensus_3470051_3471631 or gnl_DSMZ_unitig_0_quiver_consensus_4185976_4184468 or gnl_DSMZ_unitig_0_quiver_consensus_4565180_4563594 or gnl_DSMZ_unitig_0_quiver_consensus_5260070_5258406 or gnl_DSMZ_unitig_0_quiver_consensus_5873916_5872237 or gnl_DSMZ_unitig_0_quiver_consensus_835956_836534. KEGG R04534; MetaNetX MNXR94941.
- (R)-3-Hydroxydecanoyl-[acyl-carrier protein] ⇌ H2O + (2E)-Decenoyl-[acp] in the cytosol. (3R)-3-Hydroxybutanoyl-[acyl-carrier-protein] hydro-lyase (EC 2.3.1.86), encoded by gnl_DSMZ_unitig_0_quiver_consensus_1337740_1338132 or gnl_DSMZ_unitig_0_quiver_consensus_1908697_1908185 or gnl_DSMZ_unitig_0_quiver_consensus_2598392_2596794 or gnl_DSMZ_unitig_0_quiver_consensus_3470051_3471631 or gnl_DSMZ_unitig_0_quiver_consensus_4185976_4184468 or gnl_DSMZ_unitig_0_quiver_consensus_4565180_4563594 or gnl_DSMZ_unitig_0_quiver_consensus_5260070_5258406 or gnl_DSMZ_unitig_0_quiver_consensus_5873916_5872237 or gnl_DSMZ_unitig_0_quiver_consensus_835956_836534. KEGG R04535; MetaNetX MNXR94876.
- H+ + NADH + (2E)-Decenoyl-[acp] → NAD + Decanoyl-ACP in the cytosol. Decanoyl-[acyl-carrier protein]:malonyl-CoA C-acyltransferase(decarboxylating, oxoacyl- and enoyl-reducing) (EC 2.3.1.86), encoded by gnl_DSMZ_unitig_0_quiver_consensus_2598392_2596794 or gnl_DSMZ_unitig_0_quiver_consensus_2883828_2885018 or gnl_DSMZ_unitig_0_quiver_consensus_3470051_3471631 or gnl_DSMZ_unitig_0_quiver_consensus_4185976_4184468 or gnl_DSMZ_unitig_0_quiver_consensus_4565180_4563594 or gnl_DSMZ_unitig_0_quiver_consensus_5260070_5258406 or gnl_DSMZ_unitig_0_quiver_consensus_5873916_5872237 or gnl_DSMZ_unitig_0_quiver_consensus_835956_836534. KEGG R04961; MetaNetX MNXR109252.
- H+ + Decanoyl-ACP + Malonyl-acyl-carrierprotein- → CO2 + 3-oxododecanoyl-acp + ACP in the cytosol. Decanoyl-[acyl-carrier protein]:malonyl-[acyl-carrier-protein] C-acyltransferase (decarboxylating) (EC 2.3.1.86), encoded by gnl_DSMZ_unitig_0_quiver_consensus_1908170_1906956 or gnl_DSMZ_unitig_0_quiver_consensus_1968596_1969837 or gnl_DSMZ_unitig_0_quiver_consensus_2598392_2596794 or gnl_DSMZ_unitig_0_quiver_consensus_3470051_3471631 or gnl_DSMZ_unitig_0_quiver_consensus_3985814_3987070 or gnl_DSMZ_unitig_0_quiver_consensus_4185976_4184468 or gnl_DSMZ_unitig_0_quiver_consensus_4565180_4563594 or gnl_DSMZ_unitig_0_quiver_consensus_5260070_5258406 or gnl_DSMZ_unitig_0_quiver_consensus_545906_544686 or gnl_DSMZ_unitig_0_quiver_consensus_5873916_5872237 or gnl_DSMZ_unitig_0_quiver_consensus_835956_836534. KEGG R04963; MetaNetX MNXR109254.
- NADP + D-3-Hydroxydodecanoyl-[acp] ⇌ H+ + NADPH + 3-oxododecanoyl-acp in the cytosol. (3R)-3-Hydroxydodecanoyl-[acyl-carrier-protein]:NADP+ oxidoreductase (EC 2.3.1.86), encoded by gnl_DSMZ_unitig_0_quiver_consensus_1967312_1968049 or gnl_DSMZ_unitig_0_quiver_consensus_2598392_2596794 or gnl_DSMZ_unitig_0_quiver_consensus_3470051_3471631 or gnl_DSMZ_unitig_0_quiver_consensus_4185976_4184468 or gnl_DSMZ_unitig_0_quiver_consensus_4565180_4563594 or gnl_DSMZ_unitig_0_quiver_consensus_5260070_5258406 or gnl_DSMZ_unitig_0_quiver_consensus_5873916_5872237 or gnl_DSMZ_unitig_0_quiver_consensus_835956_836534. KEGG R04964; MetaNetX MNXR94942.
- H+ + NADPH + (2E)-Octenoyl-[acp] → NADP + Octanoyl-ACP in the cytosol. Octanoyl-[acyl-carrier protein]:malonyl-CoA C-acyltransferase(decarboxylating, oxoacyl- and enoyl-reducing and thioester-hydrolysing) (EC 2.3.1.86, 2.3.1.85), encoded by gnl_DSMZ_unitig_0_quiver_consensus_2598392_2596794 or gnl_DSMZ_unitig_0_quiver_consensus_3470051_3471631 or gnl_DSMZ_unitig_0_quiver_consensus_4185976_4184468 or gnl_DSMZ_unitig_0_quiver_consensus_4565180_4563594 or gnl_DSMZ_unitig_0_quiver_consensus_5260070_5258406 or gnl_DSMZ_unitig_0_quiver_consensus_5873916_5872237 or gnl_DSMZ_unitig_0_quiver_consensus_835956_836534. KEGG R04959; MetaNetX MNXR109250.
- HMA ⇌ H2O + (2E)-Tetradecenoyl-[acp] in the cytosol. (3R)-3-Hydroxypalmitoyl-[acyl-carrier-protein] hydro-lyase (EC 2.3.1.86), encoded by gnl_DSMZ_unitig_0_quiver_consensus_1337740_1338132 or gnl_DSMZ_unitig_0_quiver_consensus_1908697_1908185 or gnl_DSMZ_unitig_0_quiver_consensus_2598392_2596794 or gnl_DSMZ_unitig_0_quiver_consensus_3470051_3471631 or gnl_DSMZ_unitig_0_quiver_consensus_4185976_4184468 or gnl_DSMZ_unitig_0_quiver_consensus_4565180_4563594 or gnl_DSMZ_unitig_0_quiver_consensus_5260070_5258406 or gnl_DSMZ_unitig_0_quiver_consensus_5873916_5872237 or gnl_DSMZ_unitig_0_quiver_consensus_835956_836534. KEGG R04568; MetaNetX MNXR94879.
- H+ + NADH + (2E)-Tetradecenoyl-[acp] → NAD + Myristoyl-ACP in the cytosol. Tetradecanoyl-[acyl-carrier protein]:malonyl-CoA C-acyltransferase(decarboxylating, oxoacyl- and enoyl-reducing) (EC 2.3.1.86), encoded by gnl_DSMZ_unitig_0_quiver_consensus_2598392_2596794 or gnl_DSMZ_unitig_0_quiver_consensus_2883828_2885018 or gnl_DSMZ_unitig_0_quiver_consensus_3470051_3471631 or gnl_DSMZ_unitig_0_quiver_consensus_4185976_4184468 or gnl_DSMZ_unitig_0_quiver_consensus_4565180_4563594 or gnl_DSMZ_unitig_0_quiver_consensus_5260070_5258406 or gnl_DSMZ_unitig_0_quiver_consensus_5873916_5872237 or gnl_DSMZ_unitig_0_quiver_consensus_835956_836534. KEGG R04966; MetaNetX MNXR109255.
- H+ + Myristoyl-ACP + Malonyl-acyl-carrierprotein- → CO2 + 3-oxohexadecanoyl-acp + ACP in the cytosol. Tetradecanoyl-[acyl-carrier protein]:malonyl-[acyl-carrier-protein] C-acyltransferase (decarboxylating) (EC 2.3.1.86), encoded by gnl_DSMZ_unitig_0_quiver_consensus_1908170_1906956 or gnl_DSMZ_unitig_0_quiver_consensus_1968596_1969837 or gnl_DSMZ_unitig_0_quiver_consensus_2598392_2596794 or gnl_DSMZ_unitig_0_quiver_consensus_3470051_3471631 or gnl_DSMZ_unitig_0_quiver_consensus_3985814_3987070 or gnl_DSMZ_unitig_0_quiver_consensus_4185976_4184468 or gnl_DSMZ_unitig_0_quiver_consensus_4565180_4563594 or gnl_DSMZ_unitig_0_quiver_consensus_5260070_5258406 or gnl_DSMZ_unitig_0_quiver_consensus_545906_544686 or gnl_DSMZ_unitig_0_quiver_consensus_5873916_5872237 or gnl_DSMZ_unitig_0_quiver_consensus_835956_836534. KEGG R04968; MetaNetX MNXR109257.
- NADP + R-3-hydroxypalmitoyl-acyl-carrierprotein- ⇌ H+ + NADPH + 3-oxohexadecanoyl-acp in the cytosol. (3R)-3-Hydroxypalmitoyl-[acyl-carrier-protein]:NADP+ oxidoreductase (EC 2.3.1.86), encoded by gnl_DSMZ_unitig_0_quiver_consensus_1967312_1968049 or gnl_DSMZ_unitig_0_quiver_consensus_2598392_2596794 or gnl_DSMZ_unitig_0_quiver_consensus_3470051_3471631 or gnl_DSMZ_unitig_0_quiver_consensus_4185976_4184468 or gnl_DSMZ_unitig_0_quiver_consensus_4565180_4563594 or gnl_DSMZ_unitig_0_quiver_consensus_5260070_5258406 or gnl_DSMZ_unitig_0_quiver_consensus_5873916_5872237 or gnl_DSMZ_unitig_0_quiver_consensus_835956_836534. KEGG R04543; MetaNetX MNXR94946.
- NADP + (R)-3-Hydroxybutanoyl-[acyl-carrier protein] ⇌ H+ + NADPH + Acetoacetyl-ACP in the cytosol. (3R)-3-Hydroxybutanoyl-[acyl-carrier protein]:NADP+ oxidoreductase (EC 2.3.1.86), encoded by gnl_DSMZ_unitig_0_quiver_consensus_1967312_1968049 or gnl_DSMZ_unitig_0_quiver_consensus_2598392_2596794 or gnl_DSMZ_unitig_0_quiver_consensus_3470051_3471631 or gnl_DSMZ_unitig_0_quiver_consensus_4185976_4184468 or gnl_DSMZ_unitig_0_quiver_consensus_4565180_4563594 or gnl_DSMZ_unitig_0_quiver_consensus_5260070_5258406 or gnl_DSMZ_unitig_0_quiver_consensus_5873916_5872237 or gnl_DSMZ_unitig_0_quiver_consensus_835956_836534. KEGG R04533; MetaNetX MNXR94951.
- H+ + Malonyl-acyl-carrierprotein- + Acetyl-ACP → CO2 + Acetoacetyl-ACP + ACP in the cytosol. Acyl-[acyl-carrier-protein]:malonyl-[acyl-carrier-protein] C-acyltransferase (decarboxylating) (EC 2.3.1.86), encoded by gnl_DSMZ_unitig_0_quiver_consensus_1908170_1906956 or gnl_DSMZ_unitig_0_quiver_consensus_1968596_1969837 or gnl_DSMZ_unitig_0_quiver_consensus_2598392_2596794 or gnl_DSMZ_unitig_0_quiver_consensus_3470051_3471631 or gnl_DSMZ_unitig_0_quiver_consensus_3985814_3987070 or gnl_DSMZ_unitig_0_quiver_consensus_4185976_4184468 or gnl_DSMZ_unitig_0_quiver_consensus_4565180_4563594 or gnl_DSMZ_unitig_0_quiver_consensus_5260070_5258406 or gnl_DSMZ_unitig_0_quiver_consensus_545906_544686 or gnl_DSMZ_unitig_0_quiver_consensus_5873916_5872237 or gnl_DSMZ_unitig_0_quiver_consensus_835956_836534. KEGG R04355; MetaNetX MNXR100912.
- H+ + NADPH + (2E)-Dodecenoyl-[acp] → NADP + Dodecanoyl-ACP in the cytosol. Dodecanoyl-[acyl-carrier protein]: malonyl-CoA C-acyltransferase(decarboxylating, oxoacyl- and enoyl-reducing and thioester-hydrolysing) (EC 2.3.1.86, 2.3.1.85), encoded by gnl_DSMZ_unitig_0_quiver_consensus_2598392_2596794 or gnl_DSMZ_unitig_0_quiver_consensus_3470051_3471631 or gnl_DSMZ_unitig_0_quiver_consensus_4185976_4184468 or gnl_DSMZ_unitig_0_quiver_consensus_4565180_4563594 or gnl_DSMZ_unitig_0_quiver_consensus_5260070_5258406 or gnl_DSMZ_unitig_0_quiver_consensus_5873916_5872237 or gnl_DSMZ_unitig_0_quiver_consensus_835956_836534. KEGG R04725; MetaNetX MNXR109081.
- H+ + NADH + trans-2,3-Dehydroacyl-[acyl-carrier protein] → NAD + Acyl-[acyl-carrier protein] in the cytosol. acyl-[acyl-carrier-protein]:NAD+ oxidoreductase (EC 1.3.1.9), encoded by gnl_DSMZ_unitig_0_quiver_consensus_2883828_2885018. KEGG R01403; MetaNetX MNXR106970.
- H+ + NADPH + trans-2,3-Dehydroacyl-[acyl-carrier protein] → NADP + Acyl-[acyl-carrier protein] in the cytosol. Acyl-[acyl-carrier protein]:NADP+ oxidoreductase (A-specific) (EC 1.3.1.10, 1.3.1.104, 1.3.1.39), no gene assigned. KEGG R01404; MetaNetX MNXR106971.
- R-3-hydroxypalmitoyl-acyl-carrierprotein- ⇌ H2O + 2-Hexadecenoyl-[acyl-carrier protein] in the cytosol. (3R)-3-Hydroxypalmitoyl-[acyl-carrier protein] hydro-lyase (EC 4.2.1.59, 4.2.1.58, 4.2.1.60, 4.2.1.61), encoded by gnl_DSMZ_unitig_0_quiver_consensus_1337740_1338132 or gnl_DSMZ_unitig_0_quiver_consensus_1908697_1908185.
- H+ + NADH + (2E)-Octadecenoyl-[acp] → NAD + Stearoyl-[acyl-carrier protein] in the cytosol. rxn07579 (EC 1.3.1.9), encoded by gnl_DSMZ_unitig_0_quiver_consensus_2883828_2885018. KEGG R07765; MetaNetX MNXR111353.
- H+ + Malonyl-acyl-carrierprotein- + cis-dec-3-enoyl-[acyl-carrier protein] → CO2 + ACP + 3-oxo-cis-dodec-5-enoyl-[acyl-carrier protein] in the cytosol. 3-oxoacyl-[acyl-carrier-protein] synthase (n-C12:1) (EC 2.3.1.179, 2.3.1.41), encoded by gnl_DSMZ_unitig_0_quiver_consensus_1908170_1906956 or gnl_DSMZ_unitig_0_quiver_consensus_1968596_1969837 or gnl_DSMZ_unitig_0_quiver_consensus_3985814_3987070 or gnl_DSMZ_unitig_0_quiver_consensus_545906_544686.
- H+ + NADPH + 3-oxo-cis-dodec-5-enoyl-[acyl-carrier protein] ⇌ NADP + (R)-3-hydroxy-cis-dodec-5-enoyl-[acyl-carrier protein] in the cytosol. 3-oxoacyl-[acyl-carrier-protein] reductase (n-C12:1) (EC 1.1.1.100), encoded by gnl_DSMZ_unitig_0_quiver_consensus_1967312_1968049.
- (R)-3-hydroxy-cis-dodec-5-enoyl-[acyl-carrier protein] → H2O + trans-3-cis-5-dodecenoyl-[acyl-carrier protein] in the cytosol. 3-hydroxyacyl-[acyl-carrier-protein] dehydratase (n-C12:1) (EC 4.2.1.59, 4.2.1.58, 4.2.1.60, 4.2.1.61), encoded by gnl_DSMZ_unitig_0_quiver_consensus_1337740_1338132 or gnl_DSMZ_unitig_0_quiver_consensus_1908697_1908185.
- H+ + NADH + trans-3-cis-5-dodecenoyl-[acyl-carrier protein] ⇌ NAD + cis-dodec-5-enoyl-[acyl-carrier protein] in the cytosol. enoyl-[acyl-carrier-protein] reductase (NADH) (n-C12:1) (EC 1.3.1.9), encoded by gnl_DSMZ_unitig_0_quiver_consensus_2883828_2885018.
- H+ + Malonyl-acyl-carrierprotein- + cis-dodec-5-enoyl-[acyl-carrier protein] → CO2 + ACP + 3-oxo-cis-myristol-7-eoyl-[acyl-carrier protein] in the cytosol. 3-oxoacyl-[acyl-carrier-protein] synthase (n-C14:1) (EC 2.3.1.179, 2.3.1.41), encoded by gnl_DSMZ_unitig_0_quiver_consensus_1908170_1906956 or gnl_DSMZ_unitig_0_quiver_consensus_1968596_1969837 or gnl_DSMZ_unitig_0_quiver_consensus_3985814_3987070 or gnl_DSMZ_unitig_0_quiver_consensus_545906_544686.
- H+ + NADPH + 3-oxo-cis-myristol-7-eoyl-[acyl-carrier protein] ⇌ NADP + (R)-3-hydroxy-cis-myristol-7-eoyl-[acyl-carrier protein] in the cytosol. 3-oxoacyl-[acyl-carrier-protein] reductase (n-C14:1) (EC 1.1.1.100), encoded by gnl_DSMZ_unitig_0_quiver_consensus_1967312_1968049.
- (R)-3-hydroxy-cis-myristol-7-eoyl-[acyl-carrier protein] → H2O + trans-3-cis-7-myristoleoyl-[acyl-carrier protein] in the cytosol. 3-hydroxyacyl-[acyl-carrier-protein] dehydratase (n-C14:1) (EC 4.2.1.59, 4.2.1.58, 4.2.1.60, 4.2.1.61), encoded by gnl_DSMZ_unitig_0_quiver_consensus_1337740_1338132 or gnl_DSMZ_unitig_0_quiver_consensus_1908697_1908185.
- H+ + NADH + trans-3-cis-7-myristoleoyl-[acyl-carrier protein] ⇌ NAD + Tetradecenoyl-ACP in the cytosol. enoyl-[acyl-carrier-protein] reductase (NADH) (n-C14:1) (EC 1.3.1.9), encoded by gnl_DSMZ_unitig_0_quiver_consensus_2883828_2885018.
- H+ + Malonyl-acyl-carrierprotein- + Tetradecenoyl-ACP → CO2 + ACP + 3-oxo-cis-palm-9-eoyl-[acyl-carrier protein] in the cytosol. 3-oxoacyl-[acyl-carrier-protein] synthase (n-C16:1) (EC 2.3.1.179, 2.3.1.41), encoded by gnl_DSMZ_unitig_0_quiver_consensus_1908170_1906956 or gnl_DSMZ_unitig_0_quiver_consensus_1968596_1969837 or gnl_DSMZ_unitig_0_quiver_consensus_3985814_3987070 or gnl_DSMZ_unitig_0_quiver_consensus_545906_544686.
- H+ + NADPH + 3-oxo-cis-palm-9-eoyl-[acyl-carrier protein] ⇌ NADP + (R)-3-hydroxy-cis-palm-9-eoyl-[acyl-carrier protein] in the cytosol. 3-oxoacyl-[acyl-carrier-protein] reductase (n-C16:1) (EC 1.1.1.100), encoded by gnl_DSMZ_unitig_0_quiver_consensus_1967312_1968049.
- (R)-3-hydroxy-cis-palm-9-eoyl-[acyl-carrier protein] → H2O + trans-3-cis-9-palmitoleoyl-[acyl-carrier protein] in the cytosol. 3-hydroxyacyl-[acyl-carrier-protein] dehydratase (n-C16:1) (EC 4.2.1.59, 4.2.1.58, 4.2.1.60, 4.2.1.61), encoded by gnl_DSMZ_unitig_0_quiver_consensus_1337740_1338132 or gnl_DSMZ_unitig_0_quiver_consensus_1908697_1908185.
- H+ + NADH + trans-3-cis-9-palmitoleoyl-[acyl-carrier protein] ⇌ NAD + Hexadecenoyl-ACP in the cytosol. enoyl-[acyl-carrier-protein] reductase (NADH) (n-C16:1) (EC 1.3.1.9), encoded by gnl_DSMZ_unitig_0_quiver_consensus_2883828_2885018.
- H+ + Malonyl-acyl-carrierprotein- + Hexadecenoyl-ACP → CO2 + ACP + 3-oxo-cis-vacc-11-enoyl-[acyl-carrier protein] in the cytosol. 3-oxoacyl-[acyl-carrier-protein] synthase (n-C18:1) (EC 2.3.1.179, 2.3.1.41), encoded by gnl_DSMZ_unitig_0_quiver_consensus_1908170_1906956 or gnl_DSMZ_unitig_0_quiver_consensus_1968596_1969837 or gnl_DSMZ_unitig_0_quiver_consensus_3985814_3987070 or gnl_DSMZ_unitig_0_quiver_consensus_545906_544686.
- H+ + NADPH + 3-oxo-cis-vacc-11-enoyl-[acyl-carrier protein] ⇌ NADP + (R)-3-hydroxy-cis-vacc-11-enoyl-[acyl-carrier protein] in the cytosol. 3-oxoacyl-[acyl-carrier-protein] reductase (n-C18:1) (EC 1.1.1.100), encoded by gnl_DSMZ_unitig_0_quiver_consensus_1967312_1968049.
- (R)-3-hydroxy-cis-vacc-11-enoyl-[acyl-carrier protein] → H2O + trans-3-cis-11-vacceoyl-[acyl-carrier protein] in the cytosol. 3-hydroxyacyl-[acyl-carrier-protein] dehydratase (n-C18:1) (EC 4.2.1.59, 4.2.1.58, 4.2.1.60, 4.2.1.61), encoded by gnl_DSMZ_unitig_0_quiver_consensus_1337740_1338132 or gnl_DSMZ_unitig_0_quiver_consensus_1908697_1908185.
- H+ + NADH + trans-3-cis-11-vacceoyl-[acyl-carrier protein] ⇌ NAD + Octadecenoyl-ACP in the cytosol. enoyl-[acyl-carrier-protein] reductase (NADH) (n-C18:1) (EC 1.3.1.9), encoded by gnl_DSMZ_unitig_0_quiver_consensus_2883828_2885018.
- 12 H+ + 8 NADPH + 4 Malonyl-acyl-carrierprotein- + Iso-C6:0 ACP → 4 H2O + 4 CO2 + 8 NADP + 4 ACP + Iso-C14:0 ACP in the cytosol. b-ketoacyl synthetase (Iso-C14:0) (EC 2.3.1.179, 2.3.1.41), encoded by gnl_DSMZ_unitig_0_quiver_consensus_1908170_1906956 or gnl_DSMZ_unitig_0_quiver_consensus_1968596_1969837 or gnl_DSMZ_unitig_0_quiver_consensus_3985814_3987070 or gnl_DSMZ_unitig_0_quiver_consensus_545906_544686.
- 12 H+ + 8 NADPH + 4 Malonyl-acyl-carrierprotein- + Iso-C7:0 ACP → 4 H2O + 4 CO2 + 8 NADP + 4 ACP + iso-C15:0 ACP in the cytosol. b-ketoacyl synthetase (Iso-C15:0) (EC 2.3.1.179, 2.3.1.41), encoded by gnl_DSMZ_unitig_0_quiver_consensus_1908170_1906956 or gnl_DSMZ_unitig_0_quiver_consensus_1968596_1969837 or gnl_DSMZ_unitig_0_quiver_consensus_3985814_3987070 or gnl_DSMZ_unitig_0_quiver_consensus_545906_544686.
- 15 H+ + 10 NADPH + 5 Malonyl-acyl-carrierprotein- + Fatty Acid (n-C5:0 ACP) → 5 H2O + 5 CO2 + 10 NADP + 5 ACP + pentadecanoyl-ACP (n-C15:0ACP) in the cytosol. b-ketoacyl synthetase (C15:0) (EC 2.3.1.179, 2.3.1.41), encoded by gnl_DSMZ_unitig_0_quiver_consensus_1908170_1906956 or gnl_DSMZ_unitig_0_quiver_consensus_1968596_1969837 or gnl_DSMZ_unitig_0_quiver_consensus_3985814_3987070 or gnl_DSMZ_unitig_0_quiver_consensus_545906_544686.
- 15 H+ + 10 NADPH + 5 Malonyl-acyl-carrierprotein- + Iso-C6:0 ACP → 5 H2O + 5 CO2 + 10 NADP + 5 ACP + Iso-C16:0 ACP in the cytosol. b-ketoacyl synthetase (Iso-C16:0) (EC 2.3.1.179, 2.3.1.41), encoded by gnl_DSMZ_unitig_0_quiver_consensus_1908170_1906956 or gnl_DSMZ_unitig_0_quiver_consensus_1968596_1969837 or gnl_DSMZ_unitig_0_quiver_consensus_3985814_3987070 or gnl_DSMZ_unitig_0_quiver_consensus_545906_544686.
- 18 H+ + 12 NADPH + 6 Malonyl-acyl-carrierprotein- + Fatty Acid (n-C5:0 ACP) → 6 H2O + 6 CO2 + 12 NADP + 6 ACP + heptadecanoyl-ACP (n-C17:0ACP) in the cytosol. b-ketoacyl synthetase (C17:0) (EC 2.3.1.179, 2.3.1.41), encoded by gnl_DSMZ_unitig_0_quiver_consensus_1908170_1906956 or gnl_DSMZ_unitig_0_quiver_consensus_1968596_1969837 or gnl_DSMZ_unitig_0_quiver_consensus_3985814_3987070 or gnl_DSMZ_unitig_0_quiver_consensus_545906_544686.